Inositol phosphate metabolism in Salmonella enterica subsp enterica serovar Enteritidis str CDC 2010K 1725
Subsystem of AGORA2 Salmonella enterica subsp enterica serovar Enteritidis str CDC 2010K 1725, a genome-scale metabolic model of Salmonella enterica subsp enterica serovar Enteritidis str CDC 2010K 1725, version 2.01. It holds 3 reactions and 1 gene.

1. Myo-Inositol 1-Phosphatase, EC 3.1.3.25
   Water + 1D-myo-inositol 1-phosphate(2-) -> myo-inositol + hydrogenphosphate  (cytosol)
   Genes: SEEE1725_RS26705

2. Myo-Inositol 3-Phosphatase, EC 3.1.3.25
   Water + 1D-myo-inositol 3-phosphate(2-) -> myo-inositol + hydrogenphosphate  (cytosol)
   Genes: SEEE1725_RS26705

3. Myo-Inositol 4-Phosphatase, EC 3.1.3.25
   Water + 1D-myo-inositol 4-phosphate(2-) -> myo-inositol + hydrogenphosphate  (cytosol)
   Genes: SEEE1725_RS26705